A KEGG organism pathway
Organism: Falco cherrug (Saker falcon) (Eukaryotes > Animals > Birds > Falconiformes)
Derived from the reference map by orthology, which does not show that the pathway is active here.

Reaction sequence 1
(1) alpha-D-Glucose => alpha-D-Glucose 6-phosphate. ATP + alpha-D-Glucose <=> ADP + alpha-D-Glucose 6-phosphate (R01786, EC 2.7.1.1, 2.7.1.2). Catalysed by hexokinase: HK1 (102055063), HKDC1 (102055236), HK3 (102055764), HK2 (102056548); glucokinase: GCK (102058018). Alternatively: alpha-D-Glucose + ADP <=> alpha-D-Glucose 6-phosphate + AMP (R09085, EC 2.7.1.147). Catalysed by ADP-dependent glucokinase: ADPGK (102052366).
(2) alpha-D-Glucose 6-phosphate <=> D-Fructose 6-phosphate (R13199, EC 5.3.1.9). Catalysed by glucose-6-phosphate isomerase: GPI (102057024).
(3) D-Fructose 6-phosphate => D-Fructose 1,6-bisphosphate. ATP + D-Fructose 6-phosphate <=> ADP + D-Fructose 1,6-bisphosphate (R00756, EC 2.7.1.11). Catalysed by 6-phosphofructokinase 1: PFKL (102059075), PFKP (102059299), PFKM (102059569).
(4) D-Fructose 1,6-bisphosphate <=> Glycerone phosphate + D-Glyceraldehyde 3-phosphate (R01068, EC 4.1.2.13). Catalysed by fructose-bisphosphate aldolase, class I: 102049098, ALDOB (102050331), ALDOC (102051142).
(5) Glycerone phosphate <=> D-Glyceraldehyde 3-phosphate. D-Glyceraldehyde 3-phosphate <=> Glycerone phosphate (R01015, EC 5.3.1.1). Catalysed by triosephosphate isomerase (TIM): TPI1 (102049804).
(6) D-Glyceraldehyde 3-phosphate <=> 3-Phospho-D-glyceroyl phosphate. D-Glyceraldehyde 3-phosphate + Orthophosphate + NAD+ <=> 3-Phospho-D-glyceroyl phosphate + NADH + H+ (R01061, EC 1.2.1.12). Catalysed by glyceraldehyde 3-phosphate dehydrogenase (phosphorylating): GAPDH (102057505).
(7) 3-Phospho-D-glyceroyl phosphate <=> 3-Phospho-D-glycerate. ATP + 3-Phospho-D-glycerate <=> ADP + 3-Phospho-D-glyceroyl phosphate (R01512, EC 2.7.2.3). Catalysed by phosphoglycerate kinase: PGK1 (102057279).
(8) 3-Phospho-D-glycerate <=> 2-Phospho-D-glycerate. 2-Phospho-D-glycerate <=> 3-Phospho-D-glycerate (R01518, EC 5.4.2.11). Catalysed by 2,3-bisphosphoglycerate-dependent phosphoglycerate mutase: PGAM1 (102056760).
(9) 2-Phospho-D-glycerate <=> Phosphoenolpyruvate. 2-Phospho-D-glycerate <=> Phosphoenolpyruvate + H2O (R00658, EC 4.2.1.11). Catalysed by enolase 1/2/3: ENO1 (102049056), ENO2 (102049513), 102053975; enolase 4: ENO4 (102051209).
(10) Phosphoenolpyruvate => Pyruvate. ATP + Pyruvate <=> ADP + Phosphoenolpyruvate (R00200, EC 2.7.1.40). Catalysed by pyruvate kinase: PKM (102058717).

Reaction sequence 2
(1) beta-D-Glucose 6-phosphate => D-Glucono-1,5-lactone 6-phosphate. beta-D-Glucose 6-phosphate + NADP+ <=> D-Glucono-1,5-lactone 6-phosphate + NADPH + H+ (R02736, EC 1.1.1.363, 1.1.1.49). Catalysed by hexose-6-phosphate dehydrogenase: H6PD (102049461).
(2) D-Glucono-1,5-lactone 6-phosphate => 6-Phospho-D-gluconate. D-Glucono-1,5-lactone 6-phosphate + H2O <=> 6-Phospho-D-gluconate (R02035, EC 3.1.1.31). Catalysed by 6-phosphogluconolactonase: PGLS (106630904); hexose-6-phosphate dehydrogenase: H6PD.
(3) 6-Phospho-D-gluconate => D-Ribulose 5-phosphate. 6-Phospho-D-gluconate + NADP+ <=> D-Ribulose 5-phosphate + CO2 + NADPH + H+ (R01528, EC 1.1.1.44). Catalysed by 6-phosphogluconate dehydrogenase: PGD (102056312). Alternatively: 6-Phospho-D-gluconate + NAD+ <=> D-Ribulose 5-phosphate + CO2 + NADH + H+ (R10221, EC 1.1.1.343). Catalysed by 6-phosphogluconate dehydrogenase: PGD.
(4) D-Ribulose 5-phosphate <=> D-Xylulose 5-phosphate (R01529, EC 5.1.3.1). Catalysed by ribulose-phosphate 3-epimerase: RPE (102059637).
(5) From the product of step 3: D-Ribulose 5-phosphate <=> D-Ribose 5-phosphate. D-Ribose 5-phosphate <=> D-Ribulose 5-phosphate (R01056, EC 5.3.1.6). Catalysed by ribose 5-phosphate isomerase A: RPIA (102049323).
(6) D-Ribose 5-phosphate + D-Xylulose 5-phosphate <=> Sedoheptulose 7-phosphate + D-Glyceraldehyde 3-phosphate. Sedoheptulose 7-phosphate + D-Glyceraldehyde 3-phosphate <=> D-Ribose 5-phosphate + D-Xylulose 5-phosphate (R01641, EC 2.2.1.1). Catalysed by transketolase: TKT (102053559).
(7) Sedoheptulose 7-phosphate + D-Glyceraldehyde 3-phosphate <=> D-Erythrose 4-phosphate + D-Fructose 6-phosphate (R08575, EC 2.2.1.2). Catalysed by transaldolase: TALDO1 (102046597).
(8) D-Erythrose 4-phosphate + D-Xylulose 5-phosphate <=> D-Fructose 6-phosphate + D-Glyceraldehyde 3-phosphate. D-Fructose 6-phosphate + D-Glyceraldehyde 3-phosphate <=> D-Erythrose 4-phosphate + D-Xylulose 5-phosphate (R01067, EC 2.2.1.1). Catalysed by transketolase: TKT.
(9) D-Fructose 6-phosphate <=> alpha-D-Glucose 6-phosphate. Reaction R13199 (GPI), as in step 2 of reaction sequence 1.
(10) alpha-D-Glucose 6-phosphate <=> beta-D-Glucose 6-phosphate (R02739, EC 5.3.1.9). Catalysed by glucose-6-phosphate isomerase: GPI.

Reaction sequence 3
(1) Acetyl-CoA + Oxaloacetate <=> Citrate. Citrate + CoA <=> Acetyl-CoA + H2O + Oxaloacetate (R00351, EC 2.3.3.1). Catalysed by citrate synthase: CS (102055700).
(2) Citrate => Isocitrate. Citrate <=> cis-Aconitate + H2O (R01325, EC 4.2.1.3). Catalysed by aconitate hydratase: ACO2 (102046317), ACO1 (102057610). Then: Isocitrate <=> cis-Aconitate + H2O (R01900, EC 4.2.1.3). Catalysed by aconitate hydratase: ACO2, ACO1. Alternatively: Citrate <=> Isocitrate (R01324, EC 4.2.1.3). Catalysed by aconitate hydratase: ACO2, ACO1.
(3) Isocitrate => 2-Oxoglutarate. Isocitrate + NADP+ <=> Oxalosuccinate + NADPH + H+ (R01899, EC 1.1.1.42). Catalysed by isocitrate dehydrogenase: IDH2 (102050768), IDH1 (102057316). Then: Oxalosuccinate <=> 2-Oxoglutarate + CO2 (R00268, EC 1.1.1.42). Catalysed by isocitrate dehydrogenase: IDH2, IDH1. Alternatively: Isocitrate + NADP+ <=> 2-Oxoglutarate + CO2 + NADPH + H+ (R00267, EC 1.1.1.42). Catalysed by isocitrate dehydrogenase: IDH2, IDH1. Alternatively: Isocitrate + NAD+ <=> 2-Oxoglutarate + CO2 + NADH + H+ (R00709, EC 1.1.1.41). Catalysed by isocitrate dehydrogenase (NAD+): IDH3B (102046523), IDH3G (102049683), IDH3A (102059274).
(4) 2-Oxoglutarate + Enzyme N6-(lipoyl)lysine => [Dihydrolipoyllysine-residue succinyltransferase] S-succinyldihydrolipoyllysine. 2-Oxoglutarate + Thiamin diphosphate <=> 3-Carboxy-1-hydroxypropyl-ThPP + CO2 (R00621, EC 1.2.4.2). Catalysed by 2-oxoglutarate dehydrogenase E1 component: OGDHL (102047443), OGDH (102050142). Then: 3-Carboxy-1-hydroxypropyl-ThPP + Enzyme N6-(lipoyl)lysine <=> [Dihydrolipoyllysine-residue succinyltransferase] S-succinyldihydrolipoyllysine + Thiamin diphosphate (R03316, EC 1.2.4.2). Catalysed by 2-oxoglutarate dehydrogenase E1 component: OGDHL, OGDH. Alternatively: 2-Oxoglutarate + Enzyme N6-(lipoyl)lysine <=> [Dihydrolipoyllysine-residue succinyltransferase] S-succinyldihydrolipoyllysine + CO2 (R01700, EC 1.2.4.2). Catalysed by 2-oxoglutarate dehydrogenase E1 component: OGDHL, OGDH.
(5) [Dihydrolipoyllysine-residue succinyltransferase] S-succinyldihydrolipoyllysine => Succinyl-CoA + Enzyme N6-(dihydrolipoyl)lysine. Succinyl-CoA + Enzyme N6-(dihydrolipoyl)lysine <=> CoA + [Dihydrolipoyllysine-residue succinyltransferase] S-succinyldihydrolipoyllysine (R02570, EC 2.3.1.61). Catalysed by 2-oxoglutarate dehydrogenase E2 component (dihydrolipoamide succinyltransferase): DLST (102055957).
(6) Enzyme N6-(dihydrolipoyl)lysine => Enzyme N6-(lipoyl)lysine. Enzyme N6-(dihydrolipoyl)lysine + NAD+ <=> Enzyme N6-(lipoyl)lysine + NADH + H+ (R07618, EC 1.8.1.4). Catalysed by dihydrolipoyl dehydrogenase: DLD (102054124).
(7) Succinyl-CoA <=> Succinate. GTP + Succinate + CoA <=> GDP + Orthophosphate + Succinyl-CoA (R00432, EC 6.2.1.4). Catalysed by succinyl-CoA synthetase alpha subunit: SUCLG1 (102049150); succinyl-CoA synthetase beta subunit: SUCLA2 (102047890), SUCLG2 (102049681). Alternatively: ITP + Succinate + CoA <=> IDP + Orthophosphate + Succinyl-CoA (R00727, EC 6.2.1.4). Catalysed by succinyl-CoA synthetase alpha subunit: SUCLG1; succinyl-CoA synthetase beta subunit: SUCLA2, SUCLG2.
(8) Succinate <=> Fumarate. Quinone + Succinate <=> Hydroquinone + Fumarate (R02164, EC 1.3.5.1). Catalysed by succinate dehydrogenase (ubiquinone) flavoprotein subunit: SDHA (102047706); succinate dehydrogenase (ubiquinone) iron-sulfur subunit: SDHB (102047150); succinate dehydrogenase (ubiquinone) cytochrome b560 subunit: SDHC (102056902); succinate dehydrogenase (ubiquinone) membrane anchor subunit: SDHD (102046315).
(9) Fumarate <=> (S)-Malate. (S)-Malate <=> Fumarate + H2O (R01082, EC 4.2.1.2). Catalysed by fumarate hydratase, class II: FH (102047872).
(10) (S)-Malate <=> Oxaloacetate. (S)-Malate + NAD+ <=> Oxaloacetate + NADH + H+ (R00342, EC 1.1.1.37). Catalysed by malate dehydrogenase: MDH1 (102046600); malate dehydrogenase: MDH2 (102051253).

Reaction sequence 4
(1) Glycine + Lipoylprotein <=> [Protein]-S8-aminomethyldihydrolipoyllysine + CO2 (R03425, EC 1.4.4.2). Catalysed by glycine cleavage system P protein (glycine dehydrogenase): GLDC (102048040).
(2) [Protein]-S8-aminomethyldihydrolipoyllysine + Tetrahydrofolate <=> Dihydrolipoylprotein + 5,10-Methylenetetrahydrofolate + Ammonia (R04125, EC 2.1.2.10). Catalysed by glycine cleavage system T protein (aminomethyltransferase): AMT (102058853).
(3) Dihydrolipoylprotein => Lipoylprotein. Dihydrolipoylprotein + NAD+ <=> Lipoylprotein + NADH + H+ (R03815, EC 1.8.1.4). Catalysed by dihydrolipoyl dehydrogenase: DLD.
(4) From the substrate of step 2: Glycine + Tetrahydrofolate => Ammonia + 5,10-Methylenetetrahydrofolate. Glycine + Tetrahydrofolate + NAD+ <=> 5,10-Methylenetetrahydrofolate + Ammonia + CO2 + NADH + H+ (R01221, EC 1.4.1.27). Catalysed by glycine cleavage system P protein (glycine dehydrogenase): GLDC; dihydrolipoyl dehydrogenase: DLD; glycine cleavage system T protein (aminomethyltransferase): AMT; glycine cleavage system H protein: GCSH (102048228).

Reaction sequence 5
(1) 3-Phospho-D-glycerate => 3-Phosphonooxypyruvate. 3-Phospho-D-glycerate + NAD+ <=> 3-Phosphonooxypyruvate + NADH + H+ (R01513, EC 1.1.1.95). Catalysed by D-3-phosphoglycerate dehydrogenase / 2-oxoglutarate reductase: PHGDH (102046465).
(2) 3-Phosphonooxypyruvate => O-Phospho-L-serine. O-Phospho-L-serine + 2-Oxoglutarate <=> 3-Phosphonooxypyruvate + L-Glutamate (R04173, EC 2.6.1.52). Catalysed by phosphoserine aminotransferase: PSAT1 (102049170).
(3) O-Phospho-L-serine => L-Serine. O-Phospho-L-serine + H2O <=> L-Serine + Orthophosphate (R00582, EC 3.1.3.3). Catalysed by phosphoserine phosphatase: PSPH (102055317).

Reaction sequence 6
(1) Propanoyl-CoA => (S)-Methylmalonyl-CoA. ATP + Propanoyl-CoA + HCO3- <=> ADP + Orthophosphate + (S)-Methylmalonyl-CoA (R01859, EC 6.4.1.3). Catalysed by propionyl-CoA carboxylase alpha subunit: PCCA (102051090); propionyl-CoA carboxylase beta subunit: PCCB (102049424).
(2) (S)-Methylmalonyl-CoA => (R)-Methylmalonyl-CoA. (R)-Methylmalonyl-CoA <=> (S)-Methylmalonyl-CoA (R02765, EC 5.1.99.1). Catalysed by methylmalonyl-CoA/ethylmalonyl-CoA epimerase: MCEE (102058929).
(3) (R)-Methylmalonyl-CoA <=> Succinyl-CoA (R00833, EC 5.4.99.2). Catalysed by methylmalonyl-CoA mutase: MMUT (102052441).

Reaction sequence 7 (genes listed for only part of it)
(1) CO2 + D-Ribulose 1,5-bisphosphate => 3-Phospho-D-glycerate. Reaction R00024. No gene is listed for this step.
(2) 3-Phospho-D-glycerate <=> 3-Phospho-D-glyceroyl phosphate. Reaction R01512 (PGK1), as in step 7 of reaction sequence 1.
(3) 3-Phospho-D-glyceroyl phosphate <=> D-Glyceraldehyde 3-phosphate. Reaction R01061 (GAPDH), as in step 6 of reaction sequence 1.
(4) D-Glyceraldehyde 3-phosphate <=> Glycerone phosphate. Reaction R01015 (TPI1), as in step 5 of reaction sequence 1.
(5) D-Glyceraldehyde 3-phosphate + Glycerone phosphate <=> D-Fructose 1,6-bisphosphate. Reaction R01068 (102049098, ALDOB, ALDOC), as in step 4 of reaction sequence 1.
(6) D-Fructose 1,6-bisphosphate => D-Fructose 6-phosphate. D-Fructose 1,6-bisphosphate + H2O <=> D-Fructose 6-phosphate + Orthophosphate (R00762, EC 3.1.3.11). Catalysed by fructose-1,6-bisphosphatase I: 102053764, 102056498.
(7) D-Fructose 6-phosphate + D-Glyceraldehyde 3-phosphate <=> D-Erythrose 4-phosphate + D-Xylulose 5-phosphate. Reaction R01067 (TKT), as in step 8 of reaction sequence 2.
(8) D-Erythrose 4-phosphate + Glycerone phosphate => Sedoheptulose 1,7-bisphosphate. Sedoheptulose 1,7-bisphosphate <=> Glycerone phosphate + D-Erythrose 4-phosphate (R01829, EC 4.1.2.13). Catalysed by fructose-bisphosphate aldolase, class I: 102049098, ALDOB, ALDOC.
(9) From the product of step 7: D-Erythrose 4-phosphate + D-Fructose 6-phosphate <=> Sedoheptulose 7-phosphate + D-Glyceraldehyde 3-phosphate. Reaction R08575 (TALDO1), as in step 7 of reaction sequence 2.
(10) From the product of step 8: Sedoheptulose 1,7-bisphosphate => Sedoheptulose 7-phosphate. Reaction R01845. No gene is listed for this step.
(11) Sedoheptulose 7-phosphate + D-Glyceraldehyde 3-phosphate <=> D-Ribose 5-phosphate + D-Xylulose 5-phosphate. Reaction R01641 (TKT), as in step 6 of reaction sequence 2.
(12) D-Ribose 5-phosphate <=> D-Ribulose 5-phosphate. Reaction R01056 (RPIA), as in step 5 of reaction sequence 2.
(13) From the product of step 11: D-Xylulose 5-phosphate <=> D-Ribulose 5-phosphate. Reaction R01529 (RPE), as in step 4 of reaction sequence 2.
(14) D-Ribulose 5-phosphate => D-Ribulose 1,5-bisphosphate. Reaction R01523. No gene is listed for this step.

Reaction sequence 8 (genes listed for only part of it)
(1) D-Ribulose 1,5-bisphosphate => 2-Phosphoglycolate + 3-Phospho-D-glycerate. Reaction R03140. No gene is listed for this step.
(2) 2-Phosphoglycolate => Glycolate. 2-Phosphoglycolate + H2O <=> Glycolate + Orthophosphate (R01334, EC 3.1.3.18). Catalysed by phosphoglycolate phosphatase: PGP (114017241).
(3) Glycolate + Oxygen <=> Glyoxylate + Hydrogen peroxide (R00475, EC 1.1.3.15). Catalysed by (S)-2-hydroxy-acid oxidase: HAO2 (102052873), HAO1 (102054821).
(4) Hydrogen peroxide => Oxygen. 2 Hydrogen peroxide <=> Oxygen + 2 H2O (R00009, EC 1.11.1.6). Catalysed by catalase: CAT (102057737).
(5) From the product of step 3: Glyoxylate + L-Glutamate => 2-Oxoglutarate + Glycine. Glycine + 2-Oxoglutarate <=> Glyoxylate + L-Glutamate (R00372, EC 2.6.1.44). Catalysed by alanine-glyoxylate transaminase / (R)-3-amino-2-methylpropionate-pyruvate transaminase: AGXT2 (102052632); alanine-glyoxylate transaminase / serine-glyoxylate transaminase / serine-pyruvate transaminase: AGXT (102049112).
  Alternative to step 5: Glyoxylate => Glycine. L-Alanine + Glyoxylate <=> Pyruvate + Glycine (R00369, EC 2.6.1.44). Catalysed by alanine-glyoxylate transaminase / (R)-3-amino-2-methylpropionate-pyruvate transaminase: AGXT2; alanine-glyoxylate transaminase / serine-glyoxylate transaminase / serine-pyruvate transaminase: AGXT.
(6) Glycine => L-Serine. 5,10-Methylenetetrahydrofolate + Glycine + H2O <=> Tetrahydrofolate + L-Serine (R00945, EC 2.1.2.1). Catalysed by glycine hydroxymethyltransferase: SHMT2 (102053102), SHMT1 (102055359).
(7) L-Serine + Glyoxylate <=> Hydroxypyruvate + Glycine (R00588, EC 2.6.1.45). Catalysed by alanine-glyoxylate transaminase / serine-glyoxylate transaminase / serine-pyruvate transaminase: AGXT.
(8) Hydroxypyruvate => D-Glycerate. Reaction R01388 or R01392. No gene is listed for this step.
(9) D-Glycerate => 3-Phospho-D-glycerate. Reaction R01514. No gene is listed for this step.
(10) From the product of step 7: Glycine => Ammonia. Reaction R01221 (GLDC, DLD, AMT, GCSH), as in step 4 of reaction sequence 4.

Reaction sequence 9 (genes listed for only part of it)
(1) Propanoyl-CoA => Propenoyl-CoA. Electron-transferring flavoprotein + Propanoyl-CoA <=> Reduced electron-transferring flavoprotein + Propenoyl-CoA (R04432, EC 1.3.8.1). Catalysed by butyryl-CoA dehydrogenase: ACADS (102052397). Alternatively: Propanoyl-CoA + Oxygen <=> Propenoyl-CoA + Hydrogen peroxide (R12356, EC 1.3.3.6). Catalysed by acyl-CoA oxidase: ACOX3 (102048868), ACOX1 (102050660).
(2) Propenoyl-CoA => 3-Hydroxypropionyl-CoA. 3-Hydroxypropionyl-CoA <=> Propenoyl-CoA + H2O (R03045, EC 4.2.1.17). Catalysed by enoyl-CoA hydratase: ECHS1 (102054014).
(3) 3-Hydroxypropionyl-CoA => 3-Hydroxypropanoate. 3-Hydroxypropanoate + CoA <=> 3-Hydroxypropionyl-CoA + H2O (R03158, EC 3.1.2.4). Catalysed by 3-hydroxyisobutyryl-CoA hydrolase: HIBCH (102059864).
(4) 3-Hydroxypropanoate => 3-Oxopropanoate. Reaction R01608. No gene is listed for this step.
(5) 3-Oxopropanoate => Acetyl-CoA. 3-Oxopropanoate + CoA + NAD+ <=> Acetyl-CoA + CO2 + NADH + H+ (R00705, EC 1.2.1.18, 1.2.1.27). Catalysed by malonate-semialdehyde dehydrogenase (acetylating) / methylmalonate-semialdehyde dehydrogenase: ALDH6A1 (102047071). Alternatively: 3-Oxopropanoate + CoA + NADP+ <=> Acetyl-CoA + CO2 + NADPH + H+ (R00706, EC 1.2.1.18). Catalysed by malonate-semialdehyde dehydrogenase (acetylating) / methylmalonate-semialdehyde dehydrogenase: ALDH6A1.

Reaction sequence 10 (genes listed for only part of it)
(1) Phosphoenolpyruvate => Oxaloacetate. Reaction R00345. No gene is listed for this step.
(2) Oxaloacetate <=> L-Aspartate. L-Aspartate + 2-Oxoglutarate <=> Oxaloacetate + L-Glutamate (R00355, EC 2.6.1.1). Catalysed by aspartate aminotransferase, cytoplasmic: GOT1 (102058998); aspartate aminotransferase, mitochondrial: GOT2 (102056048).
(3) L-Aspartate <=> Oxaloacetate. Reaction R00355 (GOT1, GOT2), as in step 2 of reaction sequence 10.
(4) Oxaloacetate <=> (S)-Malate. Reaction R00342 (MDH1, MDH2), as in step 10 of reaction sequence 3.
(5) (S)-Malate <=> Pyruvate. (S)-Malate + NAD+ <=> Pyruvate + CO2 + NADH + H+ (R00214, EC 1.1.1.38). Catalysed by malate dehydrogenase (oxaloacetate-decarboxylating): ME2 (102047963).
(6) Pyruvate <=> L-Alanine. L-Alanine + 2-Oxoglutarate <=> Pyruvate + L-Glutamate (R00258, EC 2.6.1.2). Catalysed by alanine transaminase: 102048849, GPT2 (102058571).
(7) L-Alanine <=> Pyruvate. Reaction R00258 (102048849, GPT2), as in step 6 of reaction sequence 10.
(8) Pyruvate => Phosphoenolpyruvate. Reaction R00206. No gene is listed for this step.

Further reactions
  Crotonoyl-CoA <=> (S)-3-Hydroxybutanoyl-CoA. (S)-3-Hydroxybutanoyl-CoA <=> Crotonoyl-CoA + H2O (R03026, EC 4.2.1.17). Catalysed by enoyl-CoA hydratase: ECHS1.
  Acetoacetyl-CoA <=> Acetyl-CoA. 2 Acetyl-CoA <=> CoA + Acetoacetyl-CoA (R00238, EC 2.3.1.9). Catalysed by acetyl-CoA C-acetyltransferase: ACAT2 (102055447), ACAT1 (102059177).
  (2S)-Ethylmalonyl-CoA <=> (2R)-Ethylmalonyl-CoA (R09979, EC 5.1.99.1). Catalysed by methylmalonyl-CoA/ethylmalonyl-CoA epimerase: MCEE.
  D-Glycerate => 2-Phospho-D-glycerate. D-Glycerate + ATP <=> 2-Phospho-D-glycerate + ADP (R08572, EC 2.7.1.165). Catalysed by glycerate 2-kinase: GLYCTK (102057223).
  Acetate => Acetyl-CoA. ATP + Acetate + CoA <=> AMP + Diphosphate + Acetyl-CoA (R00235, EC 6.2.1.1). Catalysed by acetyl-CoA synthetase: ACSS1 (102045935), 102046722, ACSS2 (102049547).
  Glycerone => Glycerone phosphate. ATP + Glycerone <=> ADP + Glycerone phosphate (R01011, EC 2.7.1.29). Catalysed by triose/dihydroxyacetone kinase / FAD-AMP lyase (cyclizing): TKFC (102056266).
  (S)-Malate <=> Pyruvate + CO2. (S)-Malate + NADP+ <=> Pyruvate + CO2 + NADPH + H+ (R00216, EC 1.1.1.40). Catalysed by malate dehydrogenase (oxaloacetate-decarboxylating)(NADP+): ME3 (102053393), ME1 (102057278).
  D-Ribose 5-phosphate <=> 5-Phospho-alpha-D-ribose 1-diphosphate. ATP + D-Ribose 5-phosphate <=> AMP + 5-Phospho-alpha-D-ribose 1-diphosphate (R01049, EC 2.7.6.1). Catalysed by ribose-phosphate pyrophosphokinase: PRPS1 (102045697), PRPS2 (102052875).
  2-Oxoglutarate <=> L-Glutamate. L-Glutamate + NADP+ + H2O <=> 2-Oxoglutarate + Ammonia + NADPH + H+ (R00248, EC 1.4.1.3). Catalysed by glutamate dehydrogenase (NAD(P)+): GLUD1 (102045899).
  Pyruvate => Acetyl-CoA. Pyruvate + CoA + NAD+ <=> Acetyl-CoA + CO2 + NADH + H+ (R00209, EC 1.2.1.104). Catalysed by pyruvate dehydrogenase E1 component subunit alpha: PDHA1 (102052449); pyruvate dehydrogenase E1 component subunit beta: PDHB (102047939); dihydrolipoyl dehydrogenase: DLD; pyruvate dehydrogenase E2 component (dihydrolipoyllysine-residue acetyltransferase): DLAT (102045970).
  Butanoyl-CoA => Crotonoyl-CoA. Butanoyl-CoA + FAD <=> FADH2 + Crotonoyl-CoA (R01175, EC 1.3.3.6, 1.3.8.1). Catalysed by acyl-CoA oxidase: ACOX3, ACOX1; butyryl-CoA dehydrogenase: ACADS.
  2-Oxoglutarate => Succinyl-CoA. 2-Oxoglutarate + CoA + NAD+ <=> Succinyl-CoA + CO2 + NADH + H+ (R08549, EC 1.2.1.105). Catalysed by 2-oxoglutarate dehydrogenase E1 component: OGDHL, OGDH; dihydrolipoyl dehydrogenase: DLD; 2-oxoglutarate dehydrogenase E2 component (dihydrolipoamide succinyltransferase): DLST.
  alpha-D-Glucose 6-phosphate <=> beta-D-Fructose 6-phosphate (R02740, EC 5.3.1.9). Catalysed by glucose-6-phosphate isomerase: GPI.
  L-Serine => Ammonia + Pyruvate. L-Serine <=> Pyruvate + Ammonia (R00220, EC 4.3.1.17, 4.3.1.19). Catalysed by threonine dehydratase: 102048466; L-serine/L-threonine ammonia-lyase: SDSL (102058625).
  Ammonia => Carbamoyl phosphate. 2 ATP + Ammonia + CO2 + H2O <=> 2 ADP + Orthophosphate + Carbamoyl phosphate (R00149, EC 6.3.4.16). Catalysed by carbamoyl-phosphate synthase (ammonia): CPS1 (102046837).
  D-Gluconic acid => 6-Phospho-D-gluconate. ATP + D-Gluconic acid <=> ADP + 6-Phospho-D-gluconate (R01737, EC 2.7.1.12). Catalysed by gluconokinase: IDNK (102054972).
  Formaldehyde => Formate. S-Formylglutathione + H2O <=> Formate + Glutathione (R00527, EC 3.1.2.12). Catalysed by S-formylglutathione hydrolase: ESD (102048229).
  Formaldehyde => Formate. S-(Hydroxymethyl)glutathione + NAD+ <=> S-Formylglutathione + NADH + H+ (R06983, EC 1.1.1.284). Catalysed by S-(hydroxymethyl)glutathione dehydrogenase / alcohol dehydrogenase: 102055955.
  D-Glucono-1,5-lactone => D-Gluconic acid. D-Glucono-1,5-lactone + H2O <=> D-Gluconic acid (R01519, EC 3.1.1.17). Catalysed by gluconolactonase: 102046027, RGN (102058317).

The pathway described above: Carbon metabolism - Falco cherrug (Saker falcon)
KEGG pathway fch01200
Class: Pathway map

Carbon metabolism is the most basic aspect of life. This map presents an overall view of central carbon metabolism, where the number of carbons is shown for each compound denoted by a circle, excluding a cofactor (CoA, CoM, THF, or THMPT) that is replaced by an asterisk. The map contains carbon utilization pathways of glycolysis (map00010), pentose phosphate pathway (map00030), and citrate cycle (map00020), and six known carbon fixation pathways (map00710 and map00720) as well as some pathways of methane metabolism (map00680). The six carbon fixation pathways are: (1) reductive pentose phosphate cycle (Calvin cycle) in plants and cyanobacteria that perform oxygenic photosynthesis, (2) reductive citrate cycle in photosynthetic green sulfur bacteria and some chemolithoautotrophs, (3) 3-hydroxypropionate bi-cycle in photosynthetic green nonsulfur bacteria, two variants of 4-hydroxybutyrate pathways in Crenarchaeota called (4) hydroxypropionate-hydroxybutyrate cycle and (5) dicarboxylate-hydroxybutyrate cycle, and (6) reductive acetyl-CoA pathway in methanogenic bacteria.

Modules complete in this genome
  Serine biosynthesis, glycerate-3P => serine (M00020)
  Citrate cycle, first carbon oxidation, oxaloacetate => 2-oxoglutarate (M00010)
  Citrate cycle, second carbon oxidation, 2-oxoglutarate => oxaloacetate (M00011)
  Glycolysis, core module involving three-carbon compounds (M00002)
  Pentose phosphate pathway (Pentose phosphate cycle) (M00004)
  PRPP biosynthesis, ribose-5P => PRPP (M00005)
  Pentose phosphate pathway, oxidative phase, glucose-6P => ribulose-5P (M00006)
  Glycolysis (Embden-Meyerhof pathway), glucose => pyruvate (M00001)
  Pentose phosphate pathway, non-oxidative phase, fructose-6P => ribose-5P (M00007)
  Citrate cycle (TCA cycle, Krebs cycle) (M00009)
  Propanoyl-CoA metabolism, propanoyl-CoA => succinyl-CoA (M00741)
  Glycine cleavage system (M00621)
  Pyruvate oxidation, pyruvate => acetyl-CoA (M00307)
